One subsystem of draft (petemeng/metagenomics-best-practices), a genome-scale metabolic model of an organism or community that the file does not name: 3 reactions and 1 gene.
The model file names no subsystems; reactions are grouped by the subsystem or pathway that their identifiers have in BiGG, VMH, KEGG or MetaCyc, so a group may be only a fragment of its pathway.

reaction | equation | compartment | EC | gene rule | PMID
Benzoate CoA ligase | ATP + Benzoate + CoA + 4 H+ → AMP + Benzoyl-CoA + Diphosphate | cytosol | 6.2.1.25 | - | -
Benzoylsuccinyl-CoA thiolase | CoA + 4 H+ + O-Succinylbenzoyl-CoA ⇌ Benzoyl-CoA + Succinyl-CoA | cytosol | - | - | -
P-cresol methylhydroxylase / 4-hydroxybenzyl alcohol dehydrogenase(membrane bound, enzyme) | 4-Hydroxy-benzyl alcohol [periplasm] + Menaquinone 8 [cytosol] → 4-Hydroxybenzaldehyde [periplasm] + Menaquinol 8 [cytosol] | several | - | TRUNC_070__k141_11329_26 | -

Subsystem: Aromatic Compound degradation